# Cardiolipin Biosynthesis CL(14:0/i-14:0/i-16:0/19:0) (PW204901)

Organism: Homo sapiens
Category: Metabolic

## Description
Cardiolipin (CL) is an important component of the inner mitochondrial membrane where it constitutes about 20% of the total lipid composition. It is essential for the optimal function of numerous enzymes that are involved in mitochondrial energy metabolism (Wikipedia). Cardiolipin biosynthesis occurs mainly in the mitochondria, but there also exists an alternative synthesis route for CDP-diacylglycerol that takes place in the endoplasmic reticulum. This second route may supplement this pathway. All membrane-localized enzymes are coloured dark green in the image. First, dihydroxyacetone phosphate (or glycerone phosphate) from glycolysis is used by the cytosolic enzyme glycerol-3-phosphate dehydrogenase [NAD(+)] to synthesize sn-glycerol 3-phosphate. Second, the mitochondrial outer membrane enzyme glycerol-3-phosphate acyltransferase esterifies an acyl-group to the sn-1 position of sn-glycerol 3-phosphate to form 1-acyl-sn-glycerol 3-phosphate (lysophosphatidic acid or LPA). Third, the enzyme 1-acyl-sn-glycerol-3-phosphate acyltransferase converts LPA into phosphatidic acid (PA or 1,2-diacyl-sn-glycerol 3-phosphate) by esterifying an acyl-group to the sn-2 position of the glycerol backbone. PA is then transferred to the inner mitochondrial membrane to continue cardiolipin synthesis. Fourth, magnesium-dependent phosphatidate cytidylyltransferase catalyzes the conversion of PA into CDP-diacylglycerol. Fifth, CDP-diacylglycerol--glycerol-3-phosphate 3-phosphatidyltransferase synthesizes phosphatidylglycerophosphate (PGP). Sixth, phosphatidylglycerophosphatase and protein-tyrosine phosphatase dephosphorylates PGP to form phosphatidylglycerol (PG). Last, cardiolipin synthase catalyzes the synthesis of cardiolipin by transferring a phosphatidyl group from a second CDP-diacylglycerol to PG. It requires a divalent metal cation cofactor.

## References
PMID 16678169, PMID 21173190, PMID 22409430, PMID 18238778